Reactions with no subsystem in Alkalilimnicola ehrlichei (strain MLHE-1) (part 4 of 5)
Subsystem of Path2Models BMID000000140540, a genome-scale metabolic model of Alkalilimnicola ehrlichei (strain MLHE-1). It holds 733 reactions and 467 genes.

reaction | equation | compartment | EC | gene rule | PMID
RXN-13872 | NAD(+) <=> cyclic ADP-ribose: C15H20N5O13P2 + nicotinamide | intracellular | - | - | -
RXN-13873 | cyclic ADP-ribose: C15H20N5O13P2 + H2O <=> ADP-D-ribose + H(+) | intracellular | - | - | -
MNXR61473_i | H(+) + NADH(2-) + a [lipoyl-carrier protein] N6-lipoyl-L-lysine <=> a [lipoyl-carrier protein] N6-dihydrolipoyl-L-lysine + NAD(+) | intracellular | 1.8.1.4 | MetaCyc_GHAX_272_MONOMER or MetaCyc_GHAX_1212_MONOMER or MetaCyc_GHAX_2660_MONOMER | -
(S)-3-methyl-2-oxopentanoate:NAD+ 2-oxidoreductase (CoA-methylbutanoylating) | CoA + (S)-3-methyl-2-oxovalerate + NAD(+) <=> NADH(2-) + CO(2) + 2-methylbutanoyl-CoA | intracellular | 1.2.1.-, 1.2.1.25 | MetaCyc_GHAX_2649_MONOMER | -
MNXR37192_i | 2-methylbutanoyl-CoA + an [apo BCAA dehydrogenase E2 protein] N6-dihydrolipoyl-L-lysine <=> [lipoamide acyltransferase] N6-S-[2-methylbutanoyl]dihydrolipoyl-L-lysine + CoA | intracellular | 2.3.1.168 | - | -
MNXR20554_i | (S)-3-methyl-2-oxovalerate + an [apo BCAA dehydrogenase E2 protein] N6-lipoyl-L-lysine <=> [lipoamide acyltransferase] N6-S-[2-methylbutanoyl]dihydrolipoyl-L-lysine + CO(2) | intracellular | 1.2.4.4 | - | -
MNXR24112_i | H(+) + pyruvate + a [pyruvate dehydrogenase E2 protein] N6-lipoyl-L-lysine <=> CO(2) + a [pyruvate dehydrogenase E2 protein] N6-S-acetyldihydrolipoyl-L-lysine | intracellular | 1.2.4.1 | MetaCyc_GHAX_270_MONOMER | -
MNXR62612_i | Thiamine diphosphate + a [pyruvate dehydrogenase E2 protein] N6-S-acetyldihydrolipoyl-L-lysine <=> a [pyruvate dehydrogenase E2 protein] N6-lipoyl-L-lysine + 2-Hydroxyethyl-ThPP | intracellular | - | MetaCyc_GHAX_270_MONOMER | -
2-Acetolactate pyruvate-lyase (carboxylating) | pyruvate + 2-Hydroxyethyl-ThPP <=> H(+) + 2-acetyllactate + Thiamine diphosphate | intracellular | 2.2.1.6 | Mlg_0543 or Mlg_2038 | -
MNXR22038_i | H(+) + a reduced hydrogenase 3 + CO(2) <=> an oxidized hydrogenase 3 + formate | intracellular | - | MetaCyc_GHAX_2565_MONOMER | -
MNXR62576_i | 2 H(+) + a reduced hydrogenase 3 <=> an oxidized hydrogenase 3 + H2 | intracellular | - | - | -
Formyl-L-methionyl peptide amidohydrolase | H2O + formyl-L-methionyl peptide <=> H(+) + formate + methionyl peptide | intracellular | 3.5.1.88 | MetaCyc_GHAX_2681_MONOMER | -
MNXR20824_i | H2O + GTP <=> H(+) + diphosphate(3-) + 7,8-dihydro-D-neopterin 2',3'-cyclic phosphate(1-) + formate | intracellular | 3.5.4.n2 | MetaCyc_GHAX_1356_MONOMER | -
GTP 7,8-8,9-dihydrolase | H2O + GTP <=> H(+) + formate + 7,8-dihydroneopterin 3'-triphosphate(4-) | intracellular | 3.5.4.16 | MetaCyc_GHAX_704_MONOMER or MetaCyc_GHAX_1356_MONOMER or MetaCyc_GHAX_973_MONOMER or MetaCyc_GHAX_1332_MONOMER | -
glycinamide ribonucleotide transformylase | H(+) + N(2)-formyl-N(1)-(5-phospho-D-ribosyl)glycinamide(2-) + ADP + phosphate <=> ATP + formate + N(1)-(5-phospho-D-ribosyl)glycinamide(1-) | intracellular | 2.1.2.- | MetaCyc_GHAX_2284_MONOMER | -
diphosphate phosphohydrolase | H(+) + 2 phosphate <=> diphosphate(3-) + H2O | intracellular | 3.6.1.1 | MetaCyc_GHAX_112_MONOMER or MetaCyc_GHAX_630_MONOMER | -
MNXR20434_i | ATP + a glutamine synthase <=> diphosphate(3-) + adenylyl-glutamine synthase | intracellular | 2.7.7.42 | MetaCyc_GHAX_2753_MONOMER | -
GTP:GTP guanylyltransferase | 2 diphosphate(3-) + c-di-GMP(2-) <=> 2 GTP | intracellular | 2.7.7.65 | MetaCyc_GHAX_164_MONOMER or MetaCyc_GHAX_786_MONOMER or MetaCyc_GHAX_1041_MONOMER or MetaCyc_GHAX_1082_MONOMER or MetaCyc_GHAX_1083_MONOMER or MetaCyc_GHAX_1201_MONOMER or MetaCyc_GHAX_1562_MONOMER or MetaCyc_GHAX_1665_MONOMER or MetaCyc_GHAX_1850_MONOMER or MetaCyc_GHAX_1917_MONOMER or MetaCyc_GHAX_2113_MONOMER or MetaCyc_GHAX_2124_MONOMER or MetaCyc_GHAX_2705_MONOMER or MetaCyc_GHAX_2706_MONOMER | -
MNXR62071_i | ATP + messenger RNA <=> diphosphate(3-) + messenger RNA | intracellular | 2.7.7.19 | MetaCyc_GHAX_581_MONOMER | -
MNXR63196_i | 2 H(+) + diphosphate(3-) + AMP + a [tRNAIle2]-2-lysidine34 <=> a [tRNAIle2]-cytidine34 + ATP + L-lysinium(1+) | intracellular | 6.3.4.19 | MetaCyc_GHAX_1886_MONOMER | -
MNXR36946_i | H2O + ribonucleoside triphosphate <=> H(+) + diphosphate(3-) + a nucleoside monophosphate | intracellular | 3.6.1.19 | MetaCyc_GHAX_2499_MONOMER | -
MNXR62054_i | H2O + a dinucleotide (nucleic acid) <=> 2 H(+) + 2 a nucleoside monophosphate | intracellular | 3.6.1.9 | MetaCyc_GHAX_2836_MONOMER | -
MNXR38001_i | a tRNA precursor with a 5' extension and a short 3' extension <=> a tRNA precursor with a 5' extension + a nucleoside monophosphate | intracellular | 3.1.13.5 | MetaCyc_GHAX_2317_MONOMER | -
MNXR24308_i | a tRNA precursor with a 5' extension <=> a single-stranded RNA + an uncharged tRNA | intracellular | 3.1.26.5 | MetaCyc_GHAX_416_MONOMER or MetaCyc_GHAX_2317_MONOMER | -
MNXR24321_i | RNase E mRNA processing substrate <=> RNase E processing product mRNA + a single-stranded RNA | intracellular | 3.1.26.12 | MetaCyc_GHAX_416_MONOMER or MetaCyc_GHAX_1468_MONOMER or MetaCyc_GHAX_2317_MONOMER | -
MNXR19665_i | a tRNA precursor with a 5' extension and a short 3' extension <=> a single-stranded RNA + a tRNA precursor with a short 3' extension | intracellular | 3.1.26.5 | MetaCyc_GHAX_416_MONOMER or MetaCyc_GHAX_2317_MONOMER or MetaCyc_GHAX_2939_MONOMER | -
MNXR19661_i | RNase E degradation substrate mRNA <=> a single-stranded RNA | intracellular | 3.1.26.12 | MetaCyc_GHAX_416_MONOMER or MetaCyc_GHAX_1468_MONOMER or MetaCyc_GHAX_2317_MONOMER | -
MNXR24322_i | 5S rRNA + 2 a single-stranded RNA <=> 9S rRNA | intracellular | 3.1.26.12 | MetaCyc_GHAX_416_MONOMER or MetaCyc_GHAX_1468_MONOMER or MetaCyc_GHAX_2317_MONOMER | -
MNXR24323_i | RNase G degradation substrate mRNA <=> 2 a single-stranded RNA | intracellular | 3.1.26.12 | MetaCyc_GHAX_416_MONOMER or MetaCyc_GHAX_1468_MONOMER or MetaCyc_GHAX_2317_MONOMER | -
MNXR19663_i | RNase III mRNA processing substrate <=> RNase III processing product mRNA + 2 a single-stranded RNA | intracellular | 3.1.26.3 | MetaCyc_GHAX_416_MONOMER or MetaCyc_GHAX_2317_MONOMER or MetaCyc_GHAX_1382_MONOMER | -
MNXR38002_i | a tRNA precursor with a short 3' extension <=> an uncharged tRNA + a nucleoside monophosphate | intracellular | 3.1.13.5 | MetaCyc_GHAX_2317_MONOMER | -
MNXR38000_i | ribonucleoside diphosphate + an uncharged tRNA <=> a tRNA precursor with a short 3' extension + phosphate | intracellular | 2.7.7.56 | MetaCyc_GHAX_2498_MONOMER | -
MNXR36846_i | DNA <=> DNA + a nucleoside monophosphate | intracellular | 3.1.11.2 | MetaCyc_GHAX_2838_MONOMER | -
MNXR36848_i | a nucleoside monophosphate <=> RNase II degradation substrate mRNA | intracellular | 3.1.13.1 | MetaCyc_GHAX_416_MONOMER or MetaCyc_GHAX_2317_MONOMER or MetaCyc_GHAX_600_MONOMER | -
MNXR37998_i | a tRNA precursor with a 5' extension and a long 3' trailer <=> a tRNA precursor with a 5' extension and a short 3' extension + a nucleoside monophosphate | intracellular | 3.1.13.1 | MetaCyc_GHAX_416_MONOMER or MetaCyc_GHAX_2317_MONOMER or MetaCyc_GHAX_600_MONOMER | -
MNXR24313_i | a polycistronic tRNA precursor <=> a tRNA precursor with a 5' extension and a short 3' extension + a polycistronic tRNA precursor | intracellular | 3.1.26.12 | MetaCyc_GHAX_416_MONOMER or MetaCyc_GHAX_1468_MONOMER or MetaCyc_GHAX_2317_MONOMER | -
MNXR37999_i | ribonucleoside diphosphate + a tRNA precursor with a 5' extension <=> a tRNA precursor with a 5' extension and a short 3' extension + phosphate | intracellular | 2.7.7.56 | MetaCyc_GHAX_2498_MONOMER | -
MNXR24306_i | a polycistronic tRNA precursor <=> a polycistronic tRNA precursor + a tRNA precursor with a 5' extension and a long 3' trailer | intracellular | 3.1.26.12 | MetaCyc_GHAX_416_MONOMER or MetaCyc_GHAX_1468_MONOMER or MetaCyc_GHAX_2317_MONOMER | -
MNXR37944_i | a tRNA precursor with a 5' extension and a long 3' trailer <=> a tRNA precursor with a 5' extension + a nucleoside monophosphate | intracellular | 3.1.13.1 | MetaCyc_GHAX_600_MONOMER | -
MNXR38004_i | a nucleoside monophosphate <=> mutated tRNA | intracellular | 3.1.13.1 | MetaCyc_GHAX_600_MONOMER | -
5'-ribonucleotide phosphohydrolase | H2O + a nucleoside monophosphate <=> ribonucleoside + phosphate | intracellular | 3.1.3.31, 3.1.3.5 | MetaCyc_GHAX_1873_MONOMER | -
MNXR37948_i | DNA <=> a nucleoside monophosphate | intracellular | 3.1.11.- | MetaCyc_GHAX_251_MONOMER or MetaCyc_GHAX_892_MONOMER | -
MNXR61639_i | H2O + oligonucleotide <=> a nucleoside monophosphate | intracellular | 3.1.13.3 | MetaCyc_GHAX_1542_MONOMER | -
MNXR61637_i | H2O + single-stranded DNA <=> a single-stranded oligodeoxyribonucleotide + a nucleoside monophosphate | intracellular | 3.1.11.6 | MetaCyc_GHAX_719_MONOMER or MetaCyc_GHAX_975_MONOMER | -
MNXR61655_i | H2O + a RNA-DNA hybrid <=> DNA + a nucleoside monophosphate | intracellular | 3.1.26.4 | MetaCyc_GHAX_2039_MONOMER or MetaCyc_GHAX_1894_MONOMER | -
MNXR36914_i | DNA + 2,6-diamino-5-formamido-4-hydroxypyrimidine <=> a DNA containing ring-opened 7-methylguanine + H2O | intracellular | 3.2.2.23 | MetaCyc_GHAX_2702_MONOMER | -
Deoxynucleoside triphosphate:DNA deoxynucleotidyltransferase | 2'-deoxyribonucleoside triphosphate + DNA <=> diphosphate(3-) + DNA | intracellular | 2.7.7.31, 2.7.7.49, 2.7.7.7 | MetaCyc_GHAX_251_MONOMER or MetaCyc_GHAX_865_MONOMER or MetaCyc_GHAX_892_MONOMER or MetaCyc_GHAX_2_MONOMER or MetaCyc_GHAX_409_MONOMER or MetaCyc_GHAX_694_MONOMER or MetaCyc_GHAX_1206_MONOMER or MetaCyc_GHAX_1453_MONOMER or MetaCyc_GHAX_1550_MONOMER or MetaCyc_GHAX_1893_MONOMER or MetaCyc_GHAX_2038_MONOMER or MetaCyc_GHAX_2053_MONOMER or MetaCyc_GHAX_2100_MONOMER or MetaCyc_GHAX_2831_MONOMER or MetaCyc_GHAX_2916_MONOMER | -
MNXR21418_i | a carboxy-adenylated small subunit of molybdopterin synthase + diphosphate(3-) <=> a small subunit of molybdopterin synthase + ATP | intracellular | 2.7.7.80 | - | -
MNXR14612_i | diphosphate(3-) + RNA <=> RNA + ribonucleoside triphosphate | intracellular | 2.7.7.48, 2.7.7.6 | MetaCyc_GHAX_468_MONOMER or MetaCyc_GHAX_469_MONOMER or MetaCyc_GHAX_500_MONOMER | -
MNXR17217_i | RNA + ribonucleoside diphosphate <=> RNA + phosphate | intracellular | 2.7.7.56, 2.7.7.8 | MetaCyc_GHAX_1989_MONOMER or MetaCyc_GHAX_2498_MONOMER | -
MNXR61660_i | RNA + H2O <=> a 3' phosphooligonucleotide + nucleoside 3'-phosphate | intracellular | 3.1.27.1, 3.1.27.5 | MetaCyc_GHAX_416_MONOMER or MetaCyc_GHAX_2317_MONOMER | -
ATP:nucleoside-diphosphate phosphotransferase | H(+) + ATP + ribonucleoside diphosphate <=> ribonucleoside triphosphate + ADP | intracellular | 2.7.4.6 | MetaCyc_GHAX_1280_MONOMER | -
geranylgeranyl-diphosphate:geranylgeranyl-diphosphate geranylgeranyltransferase | 2 Geranylgeranyl diphosphate <=> 2 diphosphate(3-) + all-trans-phytoene | intracellular | 2.5.1.-, 2.5.1.99 | MetaCyc_GHAX_935_MONOMER | -
MNXR62927_i | 2 trans,trans,cis-Geranylgeranyl diphosphate <=> 2 diphosphate(3-) + 15-cis-phytoene | intracellular | 2.5.1.32 | MetaCyc_GHAX_935_MONOMER | -
MNXR22341_i | diphosphate(3-) + AMP + 3-[(3aS,4S,7aS)-7a-methyl-1,5-dioxo-octahydro-1H-inden-4-yl]propanoyl-CoA <=> CoA + ATP + 9,17-dioxo-1,2,3,4,10,19-hexanorandrostan-5-oate | intracellular | 6.2.1.3 | - | -
MNXR63502_i | H(+) + ATP + molybdopterin(3-) <=> diphosphate(3-) + adenylyl-molybdopterin | intracellular | 2.7.7.75 | MetaCyc_GHAX_1591_MONOMER | -
adenylyl-molybdopterin:molybdate molybdate transferase (AMP-forming) | H(+) + molybdic acid + adenylyl-molybdopterin <=> 3 H(+) + AMP + H2O + MoO2-molybdopterin cofactor | intracellular | 2.10.1.1 | MetaCyc_GHAX_1310_MONOMER | -
MNXR24304_i | diphosphate(3-) + AMP + MONOMER0-4166 + phosphate <=> carbamoyl phosphate(2-) + EG10487-MONOMER + ATP | intracellular | 2.1.3.- | MetaCyc_GHAX_2064_MONOMER | -
MNXR63935_i | Dimethylallyl diphosphate + polynucleotide <=> diphosphate(3-) + a tRNA containing N6-dimethylallyladenosine | intracellular | 2.5.1.75 | MetaCyc_GHAX_591_MONOMER | -
MNXR63945_i | H(+) + diphosphate(3-) + GTP <=> H(+) + guanosine 3'-diphosphate 5'-triphosphate + H2O | intracellular | 3.1.7.2 | MetaCyc_GHAX_2494_MONOMER | -
MNXR20176_i | a biotinylated [BCCP monomer] + diphosphate(3-) + AMP <=> a [biotin-carboxyl-carrier protein monomer] + ATP + biotin | intracellular | 6.3.4.15 | MetaCyc_GHAX_452_MONOMER | -
MNXR63219_i | H(+) + a 2(R)-hydroperoxy fatty acid <=> CO(2) + H2O + fatty aldehyde | intracellular | - | - | -
MNXR63793_i | H(+) + a hexanoyl-[acp] + malonyl-CoA <=> CoA + CO(2) + a 3-oxo-octanoyl-[acp] | intracellular | 2.3.1.41 | MetaCyc_GHAX_1411_MONOMER or MetaCyc_GHAX_1457_MONOMER or MetaCyc_GHAX_1461_MONOMER | -
MNXR63796_i | H(+) + a dodecanoyl-[acp] + malonyl-CoA <=> CoA + CO(2) + a 3-oxo-myristoyl-[acp] | intracellular | 2.3.1.41 | MetaCyc_GHAX_1411_MONOMER or MetaCyc_GHAX_1457_MONOMER or MetaCyc_GHAX_1461_MONOMER | -
MNXR20389_i | glycine + a [glycine-cleavage complex H protein] N6-lipoyl-L-lysine <=> a [glycine-cleavage complex H protein] N6-aminomethyldihydrolipoyl-L-lysine + CO(2) | intracellular | 1.4.4.2 | MetaCyc_GHAX_2629_MONOMER or MetaCyc_GHAX_2631_MONOMER or MetaCyc_GHAX_2633_MONOMER | -
MNXR22886_i | H(+) + 3-methyl-2-oxobutanoate <=> CO(2) + isobutyraldehyde | intracellular | 4.1.1.72 | MetaCyc_GHAX_2085_MONOMER | -
acetone:carbon-dioxide ligase (AMP-forming) | 3 H(+) + AMP + acetoacetate + 2 phosphate <=> CO(2) + 2 H2O + ATP + acetone | intracellular | 6.4.1.6 | MetaCyc_GHAX_1059_MONOMER or MetaCyc_GHAX_1060_MONOMER or MetaCyc_GHAX_1061_MONOMER | -
MNXR63792_i | H(+) + a butyryl-[acp] + malonyl-CoA <=> CoA + CO(2) + a 3-oxo-hexanoyl-[acp] | intracellular | 2.3.1.41 | MetaCyc_GHAX_1411_MONOMER or MetaCyc_GHAX_1457_MONOMER or MetaCyc_GHAX_1461_MONOMER | -
MNXR37880_i | CO(2) + a 3-oxo-hexanoyl-[acp] + holo-[acyl-carrier protein] <=> a butyryl-[acp] + a malonyl-[acp] | intracellular | 2.3.1.41 | - | -
MNXR23948_i | H(+) + NADH(2-) + a crotonyl-[acp] <=> a butyryl-[acp] + NAD(+) | intracellular | 1.3.1.9 | MetaCyc_GHAX_2326_MONOMER or MetaCyc_GHAX_2431_MONOMER | -
MNXR21331_i | H(+) + NADH(2-) + 4-hydroxybenzoyl-acetyl-CoA <=> 3-(4-hydroxyphenyl)-3-hydroxy-propionyl-CoA + NAD(+) | intracellular | 1.1.1.35 | MetaCyc_GHAX_2158_MONOMER or MetaCyc_GHAX_2173_MONOMER | -
MNXR21330_i | H2O + 4-coumaroyl-CoA <=> 3-(4-hydroxyphenyl)-3-hydroxy-propionyl-CoA | intracellular | 4.2.1.17 | MetaCyc_GHAX_1636_MONOMER | -
MNXR23934_i | H(+) + NADH(2-) + a trans-octadec-2-enoyl-[acp] <=> a stearoyl-[acp] + NAD(+) | intracellular | 1.3.1.9 | MetaCyc_GHAX_2326_MONOMER or MetaCyc_GHAX_2431_MONOMER | -
MNXR22914_i | H(+) + NADH(2-) + 3-methylthiopropanal <=> 3-methylthiopropanol + NAD(+) | intracellular | 1.1.1.1 | MetaCyc_GHAX_65_MONOMER or MetaCyc_GHAX_1450_MONOMER or MetaCyc_GHAX_2106_MONOMER or MetaCyc_GHAX_2184_MONOMER or MetaCyc_GHAX_2524_MONOMER or MetaCyc_GHAX_2659_MONOMER | -
MNXR22918_i | H(+) + NADH(2-) + an [apo BCAA dehydrogenase E2 protein] N6-lipoyl-L-lysine <=> an [apo BCAA dehydrogenase E2 protein] N6-dihydrolipoyl-L-lysine + NAD(+) | intracellular | 1.8.1.4 | MetaCyc_GHAX_272_MONOMER | -
MNXR61443_i | H(+) + NADH(2-) + 2-methylacetoacetyl-CoA(4-) <=> 2-methyl-3-hydroxybutyryl-CoA + NAD(+) | intracellular | 1.1.1.178 | - | -
MNXR64201_i | H2O + 2-methylbut-2-enoyl-CoA <=> 2-methyl-3-hydroxybutyryl-CoA | intracellular | 4.2.1.17 | MetaCyc_GHAX_1636_MONOMER | -
MNXR23949_i | H(+) + NADH(2-) + a trans hex-2-enoyl-[acp] <=> a hexanoyl-[acp] + NAD(+) | intracellular | 1.3.1.9 | - | -
MNXR23952_i | H(+) + NADH(2-) + a trans dodec-2-enoyl-[acp] <=> a dodecanoyl-[acp] + NAD(+) | intracellular | 1.3.1.9 | - | -
MNXR22917_i | H(+) + NADH(2-) + a [2-oxoglutarate dehydrogenase E2 protein] N6-lipoyl-L-lysine <=> a [2-oxoglutarate dehydrogenase E2 protein] N6-dihydrolipoyl-L-lysine + NAD(+) | intracellular | 1.8.1.4 | MetaCyc_GHAX_272_MONOMER | -
Secondary_alcohol:NAD+ oxidoreductase | H(+) + NADH(2-) + ketone <=> a secondary alcohol + NAD(+) | intracellular | 1.1.1.1, 1.1.1.- | MetaCyc_GHAX_65_MONOMER or MetaCyc_GHAX_1450_MONOMER or MetaCyc_GHAX_2106_MONOMER or MetaCyc_GHAX_2184_MONOMER or MetaCyc_GHAX_2524_MONOMER or MetaCyc_GHAX_2659_MONOMER | -
4-(phosphonooxy)threonine:NAD oxidoreductase | NADH(2-) + 3-ammonio-2-oxopropyl phosphate(1-) + CO(2) <=> 4-(phosphonooxy)-L-threonine + NAD(+) | intracellular | 1.1.1.262 | MetaCyc_GHAX_201_MONOMER | -
RXN3O-1803 | a palmitoyl-[acp] + a malonyl-[acp] <=> a 3-oxo-stearoyl-[acp] + CO(2) + holo-[acyl-carrier protein] | intracellular | - | - | -
MNXR37479_i | intracellular S0 + holo-[acyl-carrier protein] <=> a perthiol + intracellular S0 | intracellular | - | - | -
MNXR64033_i | a cis-delta7-C26:1-[acp] + a malonyl-[acp] <=> a cis-delta9-3-oxo-C28:1-[acp] + CO(2) + holo-[acyl-carrier protein] | intracellular | 2.3.1.41 | - | -
MNXR62017_i | H(+) + holo-[acyl-carrier protein] + malonyl-CoA <=> CoA + a malonyl-[acp] | intracellular | 2.3.1.39 | MetaCyc_GHAX_1460_MONOMER | -
MNXR36760_i | an oxidized electron-transfer flavoprotein + 2-methylbutanoyl-CoA <=> a reduced electron-transfer flavoprotein + 2-methylbut-2-enoyl-CoA | intracellular | 1.3.8.5 | - | -
MNXR63112_i | an oxidized electron-transfer flavoprotein + decanoyl-CoA <=> a reduced electron-transfer flavoprotein + trans-dec-2-enoyl-CoA | intracellular | 1.3.8.7 | MetaCyc_GHAX_1763_MONOMER or MetaCyc_GHAX_2171_MONOMER or MetaCyc_GHAX_2175_MONOMER | -
MNXR62459_i | an oxidized electron-transfer flavoprotein + a medium-chain 2,3,4-saturated fatty acyl CoA <=> a reduced electron-transfer flavoprotein + a medium-chain trans-2,3-dehydroacyl-CoA | intracellular | 1.3.8.7 | MetaCyc_GHAX_1763_MONOMER or MetaCyc_GHAX_2171_MONOMER or MetaCyc_GHAX_2175_MONOMER | -
MNXR61857_i | an oxidized electron-transfer flavoprotein + a 2,3,4-saturated fatty acyl CoA <=> a reduced electron-transfer flavoprotein + a trans-2-enoyl-CoA | intracellular | 1.3.8.- | MetaCyc_GHAX_1763_MONOMER or MetaCyc_GHAX_2171_MONOMER or MetaCyc_GHAX_2175_MONOMER | -
MNXR20180_i | crotonoyl-CoA(4-) + a reduced electron-transfer flavoprotein <=> an oxidized electron-transfer flavoprotein + butanoyl-CoA | intracellular | 1.3.8.1 | - | -
MNXR61623_i | acetoacetate + butanoyl-CoA <=> butyrate + acetoacetyl-CoA | intracellular | 2.8.3.9 | - | -
MNXR64155_i | acetoacetate + succinyl-CoA <=> succinate(2-) + acetoacetyl-CoA | intracellular | 2.8.3.5 | - | -
MNXR61851_i | CoA + acetoacetyl-CoA <=> 2 acetyl-CoA(4-) | intracellular | 2.3.1.9 | MetaCyc_GHAX_714_MONOMER or MetaCyc_GHAX_2172_MONOMER or MetaCyc_GHAX_2761_MONOMER | -
MNXR63950_i | CoA + 3-oxo-5,6-dehydrosuberyl-CoA <=> acetyl-CoA(4-) + 2,3-dehydroadipyl-CoA | intracellular | 2.3.1.16, 2.3.1.n11 | MetaCyc_GHAX_2172_MONOMER | -
MNXR63951_i | H2O + 2,3-dehydroadipyl-CoA <=> 3-hydroxyadipyl-CoA | intracellular | 4.2.1.17 | MetaCyc_GHAX_1636_MONOMER | -
MNXR63213_i | CoA + 3-oxoadipyl-CoA(5-) <=> acetyl-CoA(4-) + succinyl-CoA | intracellular | 2.3.1.174 | MetaCyc_GHAX_2172_MONOMER | -
MNXR61980_i | CoA + O-succinyl-L-homoserinate(1-) <=> L-homoserine zwitterion + succinyl-CoA | intracellular | 2.3.1.46 | - | -
MNXR61879_i | H(+) + CoA + N(2)-(3-carboxylatopropionyl)-L-arginine(1-) <=> L-argininium(1+) + succinyl-CoA | intracellular | 2.3.1.109 | - | -
MNXR64196_i | H2O + (S)-2,3,4,5-tetrahydrodipicolinate(2-) + succinyl-CoA <=> CoA + L-2-succinylamino-6-oxoheptanedioate(3-) | intracellular | 2.3.1.117 | MetaCyc_GHAX_1911_MONOMER | -
MNXR64187_i | ADP + phosphate + succinyl-CoA <=> CoA + succinate(2-) + ATP | intracellular | 6.2.1.5 | MetaCyc_GHAX_2600_MONOMER or MetaCyc_GHAX_2601_MONOMER | -
R02508 | H(+) + succinate(2-) + cystathionine <=> L-cysteine zwitterion + O-succinyl-L-homoserinate(1-) | intracellular | 2.5.1.48 | Mlg_1615 | -
MNXR21031_i | (5-hydroxyindol-3-yl)acetaldehyde + L-cysteine zwitterion <=> 5-hydroxyindole thiazolidine carboxylate + H2O | intracellular | - | - | -
TDPFUCACTRANS-RXN.c | H(+) + CoA + dTDP-4-acetamido-4,6-dideoxy-D-galactose <=> dTDP-4-amino-4,6-dideoxy-D-galactose + acetyl-CoA(4-) | intracellular | 2.3.1.-, 2.3.1.210 | - | -
MNXR61995_i | CoA + 3-oxo-fatty acyl-CoA(4-) <=> acetyl-CoA(4-) + a 2,3,4-saturated fatty acyl CoA | intracellular | 2.3.1.16 | MetaCyc_GHAX_2157_MONOMER | -
MNXR22346_i | H2O + 3-[(3aS,4S,5R,7aS)-5-hydroxy-7a-methyl-1-oxo-octahydro-1H-inden-4-yl]-3-oxopropanoyl-CoA <=> H(+) + 3-[(3aS,4S,5R,7aS)-5-hydroxy-7a-methyl-1-oxo-octahydro-1H-indene-4-carboxylate + acetyl-CoA(4-) | intracellular | 3.1.2.- | - | -
MNXR20687_i | acetoacetate + L-3-aminobutanoyl-CoA(3-) <=> acetyl-CoA(4-) + (5S)-5-amino-3-oxohexanoic acid zwitterion | intracellular | - | - | -
MNXR63113_i | CoA + 3-oxodecanoyl-CoA <=> acetyl-CoA(4-) + octanoyl-CoA(4-) | intracellular | 2.3.1.16 | - | -
MNXR21332_i | CoA + 4-hydroxybenzoyl-acetyl-CoA <=> acetyl-CoA(4-) + 4-hydroxybenzoyl-CoA(4-) | intracellular | 2.3.1.16 | MetaCyc_GHAX_2157_MONOMER | -
MNXR62627_i | CoA + 3-oxohexanoyl-CoA <=> acetyl-CoA(4-) + butanoyl-CoA | intracellular | 2.3.1.16 | - | -
MNXR22325_i | CoA + 3,22-dioxochol-4-en-24-oyl-CoA <=> acetyl-CoA(4-) + 3-oxo-23,24-bisnorchol-4-en-22-oyl-CoA | intracellular | 2.3.1.16 | MetaCyc_GHAX_2157_MONOMER | -
MNXR62028_i | CoA + 2-methylacetoacetyl-CoA(4-) <=> acetyl-CoA(4-) + propanoyl-CoA | intracellular | 2.3.1.9 | MetaCyc_GHAX_714_MONOMER or MetaCyc_GHAX_2172_MONOMER or MetaCyc_GHAX_2761_MONOMER | -
MNXR61478_i | H2O + oxaloacetate + propanoyl-CoA <=> H(+) + CoA + (2S,3S)-2-methylcitrate(3-) | intracellular | 2.3.3.5 | MetaCyc_GHAX_2657_MONOMER | -
MNXR33677_i | (Z)-but-2-ene-1,2,3-tricarboxylate + H2O <=> (2S,3S)-2-methylcitrate(3-) | intracellular | 4.2.1.79 | MetaCyc_GHAX_2654_MONOMER | -
MNXR62625_i | CoA + β-ketovaleryl-CoA <=> acetyl-CoA(4-) + propanoyl-CoA | intracellular | 2.3.1.9 | MetaCyc_GHAX_714_MONOMER or MetaCyc_GHAX_2172_MONOMER or MetaCyc_GHAX_2761_MONOMER | -
MNXR20332_i | a cis-3-enoyl-CoA <=> a trans-2-enoyl-CoA | intracellular | 5.3.3.8 | MetaCyc_GHAX_2158_MONOMER | -
MNXR22911_i | H2O + a trans-2-enoyl-CoA <=> a (3R)-3-hydroxyacyl-CoA | intracellular | 4.2.1.119 | MetaCyc_GHAX_1636_MONOMER | -
MNXR22956_i | a cis-2-enoyl-CoA + H2O <=> a (3R)-3-hydroxyacyl-CoA | intracellular | 4.2.1.17 | MetaCyc_GHAX_1636_MONOMER | -
MNXR9877_i | 2 H(+) + AMP + NMNH <=> NADH(2-) + H2O | intracellular | 3.6.1.18, 3.6.1.22, 3.6.1.9 | MetaCyc_GHAX_2836_MONOMER | -
MNXR62049_i | nitrite + ferricytochrome <=> nitrate + ferrocytochrome | intracellular | 1.9.6.1 | MetaCyc_GHAX_1029_MONOMER or MetaCyc_GHAX_1031_MONOMER | -
MNXR22557_i | pyruvate + hydroxylamine <=> H2O + pyruvate oxime | intracellular | - | - | -
R09996 | dioxygen + dinitrogen <=> 2 nitric oxide | intracellular | - | - | -
MNXR22261_i | H(+) + 2-iminoacetate + hydrogen peroxide <=> glycine + dioxygen | intracellular | 1.4.3.19 | - | -
superoxide:superoxide oxidoreductase | 2 H(+) + 2 superoxide <=> hydrogen peroxide + dioxygen | intracellular | 1.15.1.1 | MetaCyc_GHAX_1134_MONOMER | -
MNXR5103_i | H(+) + thiamine(1+) monophosphate(2-) + ADP <=> ATP + thiamine(1+) | intracellular | 2.7.1.89 | - | -
MNXR23871_i | H(+) + NADPH + a 3-oxo-decanoyl-[acp] <=> NADP(+) + an (R)-3-hydroxydecanoyl-[acp] | intracellular | 1.1.1.100 | - | -
MNXR20342_i | H2O + a trans-Δ2-decenoyl-[acp] <=> an (R)-3-hydroxydecanoyl-[acp] | intracellular | 4.2.1.59 | - | -
MNXR64079_i | H(+) + a cis,cis-delta17,29-3-oxo-C48:2-[acp] + NADPH <=> a cis,cis-delta17,29-3-hydroxyC48:2-[acp] + NADP(+) | intracellular | 1.1.1.100 | MetaCyc_GHAX_1023_MONOMER or MetaCyc_GHAX_1459_MONOMER or MetaCyc_GHAX_2538_MONOMER | -
MNXR64025_i | H(+) + a cis,cis-delta17,35-3-oxo-C54:2-[acp] + NADPH <=> a cis,cis-delta17,35-3-hydroxyC54:2-[acp] + NADP(+) | intracellular | 1.1.1.100 | MetaCyc_GHAX_1023_MONOMER or MetaCyc_GHAX_1459_MONOMER or MetaCyc_GHAX_2538_MONOMER | -
R07465 | 2-iminoacetate + C15815 + L-tyrosine zwitterion <=> 4-methyl-5-(2-phosphonatooxyethyl)thiazole(2-) | intracellular | - | Mlg_0034 | -
R07464 | 4-methyl-5-(2-phosphonatooxyethyl)thiazole(2-) <=> C15815 + 1-deoxy-D-xylulose 5-phosphate(2-) + L-tyrosine zwitterion | intracellular | - | Mlg_0034 | -
RXN-14007 | 1-methylthio-xylulose 5-phosphate: C6H11O7PS + 2 H(+) <=> 1-deoxy-D-xylulose 5-phosphate(2-) + methanethiol | intracellular | - | MetaCyc_GHAX_1198_MONOMER | -
O-acetyl-L-homoserine:methanethiol 3-amino-3-carboxypropyltransferase | H(+) + acetate + L-methionine zwitterion <=> methanethiol + O-acetyl-L-homoserine zwitterion | intracellular | 2.5.1.49, 4.2.99.10 | MetaCyc_GHAX_2148_MONOMER | -
alpha-tubulin:L-tyrosine ligase (ADP-forming) | α-tubulin + ADP + phosphate <=> detyrosinated α-tubulin + ATP + L-tyrosine zwitterion | intracellular | 6.3.2.25 | MetaCyc_GHAX_239_MONOMER | -
MNXR23192_i | H(+) + HSO(3)(-) <=> HSO(3)(-) | intracellular | - | - | -
MNXR22237_i | H2O + an all-trans-retinyl ester <=> oleate + all-trans-retinol | intracellular | 3.1.1.1 | MetaCyc_GHAX_1110_MONOMER or MetaCyc_GHAX_211_MONOMER | -
O3-Acetyl-L-serine acetate-lyase (adding hydrogen sulfide) | 2 H(+) + acetate + L-selenocysteine zwitterion <=> H(+) + O-acetyl-L-serine zwitterion + hydrogen selenide | intracellular | 2.5.1.47 | MetaCyc_GHAX_1762_MONOMER or MetaCyc_GHAX_1387_MONOMER | -
phenyl acetate acetylhydrolase | H2O + phenyl acetate <=> H(+) + acetate + phenol | intracellular | 3.1.1.2 | MetaCyc_GHAX_2461_MONOMER | -
MNXR9881_i | 2 H2O + CTP(3-) <=> H(+) + 2 H(+) + CMP + 2 phosphate | intracellular | 3.6.1.5 | - | -
MNXR64198_i | thioredoxin <=> thioredoxin disulfide + 2 e(-) | intracellular | - | - | -
2'-Deoxyribonucleoside diphosphate:oxidized-thioredoxin 2'-oxidoreductase | thioredoxin + ribonucleoside diphosphate <=> thioredoxin disulfide + H2O + 2'-deoxyribonucleoside diphosphate | intracellular | 1.17.4.1 | MetaCyc_GHAX_1509_MONOMER or MetaCyc_GHAX_2149_MONOMER or MetaCyc_GHAX_2150_MONOMER | -
MNXR63596_i | thioredoxin + a protein-L-methionine-(S)-S-oxide <=> thioredoxin disulfide + H2O + L-methionine zwitterion | intracellular | 1.8.4.11 | MetaCyc_GHAX_1343_MONOMER or MetaCyc_GHAX_1824_MONOMER or MetaCyc_GHAX_2086_MONOMER | -
MNXR61744_i | H2O + a protein with N-terminal methionine <=> L-methionine zwitterion + a peptide | intracellular | 3.4.11.18 | MetaCyc_GHAX_1908_MONOMER | -
MNXR61801_i | a cleaved type IV prepillin + a peptide <=> a type IV prepillin | intracellular | 3.4.23.43 | MetaCyc_GHAX_2128_MONOMER | -
MNXR61783_i | oligopeptide <=> a peptide | intracellular | 3.4.21.83, 3.4.24.16, 3.4.24.70 | MetaCyc_GHAX_2586_MONOMER or MetaCyc_GHAX_339_MONOMER or MetaCyc_GHAX_1619_MONOMER | -
MNXR61809_i | H2O + a O-sialoglycoprotein <=> a peptide | intracellular | 3.4.24.57 | MetaCyc_GHAX_2573_MONOMER | -
MNXR61739_i | H2O + a peptide <=> an L-amino acid + a peptide | intracellular | 3.4.11.1, 3.4.11.14, 3.4.11.16, 3.4.11.9, 3.4.16.5, 3.4.17.1, 3.4.17.18, 3.4.17.19 | MetaCyc_GHAX_1634_MONOMER or MetaCyc_GHAX_576_MONOMER or MetaCyc_GHAX_2595_MONOMER | -
MNXR61958_i | 5-L-glutamyl amino acid + a peptide <=> a (5-L-glutamyl)-L-peptide + an L-amino acid | intracellular | 2.3.2.2 | MetaCyc_GHAX_946_MONOMER or MetaCyc_GHAX_2094_MONOMER or MetaCyc_GHAX_2566_MONOMER or MetaCyc_GHAX_2707_MONOMER | -